N-glycan degradation in Bacteroides ovatus CL02T12C04
Subsystem of AGORA2 Bacteroides ovatus CL02T12C04, a genome-scale metabolic model of Bacteroides ovatus CL02T12C04, version 2.01. It holds 7 reactions and 110 genes.

1. alpha-L-fucoside fucohydrolase (AFFH)
   alpha-L-Fucoside + H2O ⇌ L-fucose + alcohol  (cytosol)
   Genes: HMPREF1069_RS20855 or HMPREF1069_RS24875 or HMPREF1069_RS07155 or WP_004319291.1

2. Acylneuraminyl hydrolase (ANH)
   N-acetylneuraminate + GT1b ⇌ GQ1 + H2O  (cytosol)
   Genes: WP_004319703.1 or Bovatus_RS14290 [WP_004296512.1] or WP_004321601.1 or WP_008016631.1 or bglX [WP_004323730.1] or HMPREF1069_RS17480 or HMPREF1069_RS25100 or WP_004321603.1 or HMPREF1069_RS25995 or HMPREF1069_RS25070 or HMPREF1069_RS25405 or HMPREF1069_RS14965 or HMPREF1069_RS25350 or WP_004322928.1 or HMPREF1069_RS26225 or HMPREF1069_RS14145 or HMPREF1069_RS26770 or Bovatus_RS15385 [WP_004298584.1] or HMPREF1069_RS15990 or HMPREF1069_RS22805 or HMPREF1069_RS21150 or Bovatus_RS14295 [WP_004296513.1] or WP_004322313.1 or HMPREF1069_RS31160 or HMPREF1069_RS25990 or HMPREF1069_RS31165 or WP_004322936.1 or HMPREF1069_RS27810 or HMPREF1069_RS25000 or HMPREF1069_RS17470 or WP_004322977.1 or HMPREF1069_RS08890 or WP_004323199.1

3. Acylneuraminyl hydrolase (ANMNLH)
   N-acetylneuraminate + D-galactosyl-N-acylsphingosine + H+ ⇌ N-Acetylneuraminyl-Galactosylceramide + H2O  (cytosol)
   Genes: bglX [WP_004323730.1] or WP_008016631.1 or Bovatus_RS14290 [WP_004296512.1] or WP_004321601.1 or WP_004319703.1 or WP_004321603.1 or HMPREF1069_RS25995 or HMPREF1069_RS25100 or HMPREF1069_RS17480 or HMPREF1069_RS25350 or HMPREF1069_RS25405 or HMPREF1069_RS14965 or HMPREF1069_RS25070 or HMPREF1069_RS14145 or HMPREF1069_RS26225 or WP_004322928.1 or Bovatus_RS15385 [WP_004298584.1] or HMPREF1069_RS26770 or WP_004322313.1 or HMPREF1069_RS31160 or Bovatus_RS14295 [WP_004296513.1] or HMPREF1069_RS21150 or HMPREF1069_RS22805 or HMPREF1069_RS15990 or HMPREF1069_RS27810 or HMPREF1069_RS25000 or HMPREF1069_RS31165 or WP_004322936.1 or HMPREF1069_RS25990 or WP_004323199.1 or WP_004322977.1 or HMPREF1069_RS08890 or HMPREF1069_RS17470

4. beta-D-mannoside mannohydrolase (BDMMH)
   beta-D-Mannoside + H2O ⇌ D-Mannose + ROH  (cytosol)
   Genes: HMPREF1069_RS15710 or HMPREF1069_RS25770 or HMPREF1069_RS25760 or WP_004320980.1 or WP_004322991.1 or WP_044918168.1 or HMPREF1069_RS06305 or HMPREF1069_RS14395

5. D-Glucoside glucohydrolase (DGGH), EC 3.2.1.20, 3.2.1.22
   D-Glucoside + H2O ⇌ D-glucose + ROH  (cytosol)
   Genes: HMPREF1069_RS14395 or HMPREF1069_RS15710 or HMPREF1069_RS25760 or HMPREF1069_RS25770 or WP_004320980.1 or WP_004322991.1 or WP_044918168.1 or HMPREF1069_RS06305

6. D-Galactosyl-N-acetyl-D-galactosaminyl-(N-acetylneuraminyl)-D- galactosyl-D-glucosylceramide galactohydrolase (GAGDGGCGH)
   ganglioside GM1 + H2O ⇌ N-Acetyl-D-galactosaminyl-1,4-beta-N-acetylneuraminyl-2,3-alpha-D- galactosyl-1,4-beta-D-glucosylceramide + D-Galactose  (cytosol)
   Genes: HMPREF1069_RS13875 or HMPREF1069_RS03510 or WP_004320149.1 or HMPREF1069_RS07365 or HMPREF1069_RS22995 or HMPREF1069_RS10335 or HMPREF1069_RS10075 or HMPREF1069_RS16760 or WP_004318151.1 or lacZ [WP_004298344.1] or HMPREF1069_RS10150 or WP_032812025.1 or WP_004322310.1 or WP_004318336.1 or WP_004320080.1 or HMPREF1069_RS10140 or HMPREF1069_RS17420 or WP_044918880.1 or HMPREF1069_RS13435 or Bovatus_RS19035 [WP_004299901.1] or HMPREF1069_RS14050 or HMPREF1069_RS20815 or Bovatus_RS11250 [WP_004323488.1] or Bovatus_RS16935 [WP_004298322.1] or Bovatus_RS18405 [WP_004299719.1] or HMPREF1069_RS03385 or HMPREF1069_RS21390 or HMPREF1069_RS24895 or WP_004319839.1 or HMPREF1069_RS14045 or WP_004323100.1 or WP_004320952.1 or HMPREF1069_RS26020 or HMPREF1069_RS09485 or HMPREF1069_RS27840 or Bovatus_RS21705 [WP_004301596.1] or HMPREF1069_RS22535 or HMPREF1069_RS20230 or HMPREF1069_RS14040 or HMPREF1069_RS26205 or HMPREF1069_RS03485 or HMPREF1069_RS20720 or HMPREF1069_RS10345 or WP_004318333.1 or WP_004318343.1 or HMPREF1069_RS28725 or WP_004320894.1 or HMPREF1069_RS02255 or HMPREF1069_RS10185 or HMPREF1069_RS21760 or HMPREF1069_RS25465 or HMPREF1069_RS20865 or WP_044919215.1 or HMPREF1069_RS17465 or HMPREF1069_RS25400 or HMPREF1069_RS03490 or HMPREF1069_RS24995 or WP_004320041.1 or HMPREF1069_RS26220 or HMPREF1069_RS24750 or WP_004322194.1 or HMPREF1069_RS10125 or HMPREF1069_RS22625

7. UDP-alpha-D-galactose:D-galactosyl-(1->4)-beta-D-glucosyl-R 3-beta-galactosyltransferase (GALGGT)
   D-Galactosyl-1,4-beta-D-glucosyl-R + UDP-D-galactose(2-) ⇌ D-Galactosyl-1,3-beta-D-galactosyl-1,4-beta-D-glucosyl-R + H+ + UDP  (cytosol)
   Genes: lpxB [WP_004301397.1] or HMPREF1069_RS14595

Genes: HMPREF1069_RS20855, HMPREF1069_RS24875, HMPREF1069_RS07155, WP_004319291.1, WP_004319703.1, Bovatus_RS14290, WP_004321601.1, WP_008016631.1, bglX, HMPREF1069_RS17480, HMPREF1069_RS25100, WP_004321603.1, HMPREF1069_RS25995, HMPREF1069_RS25070, HMPREF1069_RS25405, HMPREF1069_RS14965, HMPREF1069_RS25350, WP_004322928.1, HMPREF1069_RS26225, HMPREF1069_RS14145, HMPREF1069_RS26770, Bovatus_RS15385, HMPREF1069_RS15990, HMPREF1069_RS22805, HMPREF1069_RS21150, Bovatus_RS14295, WP_004322313.1, HMPREF1069_RS31160, HMPREF1069_RS25990, HMPREF1069_RS31165, WP_004322936.1, HMPREF1069_RS27810, HMPREF1069_RS25000, HMPREF1069_RS17470, WP_004322977.1, HMPREF1069_RS08890, WP_004323199.1, HMPREF1069_RS15710, HMPREF1069_RS25770, HMPREF1069_RS25760, WP_004320980.1, WP_004322991.1, WP_044918168.1, HMPREF1069_RS06305, HMPREF1069_RS14395, HMPREF1069_RS13875, HMPREF1069_RS03510, WP_004320149.1, HMPREF1069_RS07365, HMPREF1069_RS22995, HMPREF1069_RS10335, HMPREF1069_RS10075, HMPREF1069_RS16760, WP_004318151.1, lacZ, HMPREF1069_RS10150, WP_032812025.1, WP_004322310.1, WP_004318336.1, WP_004320080.1, HMPREF1069_RS10140, HMPREF1069_RS17420, WP_044918880.1, HMPREF1069_RS13435, Bovatus_RS19035, HMPREF1069_RS14050, HMPREF1069_RS20815, Bovatus_RS11250, Bovatus_RS16935, Bovatus_RS18405, HMPREF1069_RS03385, HMPREF1069_RS21390, HMPREF1069_RS24895, WP_004319839.1, HMPREF1069_RS14045, WP_004323100.1, WP_004320952.1, HMPREF1069_RS26020, HMPREF1069_RS09485, HMPREF1069_RS27840, Bovatus_RS21705, HMPREF1069_RS22535, HMPREF1069_RS20230, HMPREF1069_RS14040, HMPREF1069_RS26205, HMPREF1069_RS03485, HMPREF1069_RS20720, HMPREF1069_RS10345, WP_004318333.1, WP_004318343.1, HMPREF1069_RS28725, WP_004320894.1, HMPREF1069_RS02255, HMPREF1069_RS10185, HMPREF1069_RS21760, HMPREF1069_RS25465, HMPREF1069_RS20865, WP_044919215.1, HMPREF1069_RS17465, HMPREF1069_RS25400, HMPREF1069_RS03490, HMPREF1069_RS24995, WP_004320041.1, HMPREF1069_RS26220, HMPREF1069_RS24750, WP_004322194.1, HMPREF1069_RS10125, HMPREF1069_RS22625, lpxB, HMPREF1069_RS14595